One subsystem of AGORA2 Staphylococcus aureus M1510, a genome-scale metabolic model of Staphylococcus aureus M1510, version 2.01: 13 reactions and 16 genes.

1. N-Acetylneuraminate lyase, EC 4.1.3.3
   N-acetylneuraminate => N-acetyl-D-mannosamine + Pyruvate  (cytosol)
   Genes: WWS_RS05445

2. N-Acetyl-D-Mannosamine Kinase, EC 2.7.1.60
   N-acetyl-D-mannosamine + ATP => N-acetyl-D-mannosamine 6-phosphate(2-) + ADP + proton  (cytosol)
   Genes: WWS_RS05450

3. N-acetylmannosamine 6-phosphate epimerase, EC 5.1.3.9
   N-acetyl-D-mannosamine 6-phosphate(2-) <=> N-acetyl-D-glucosamine 6-phosphate(2-)  (cytosol)
   Genes: WWS_RS05460

4. N-Acetylglucosamine-6-Phosphate Deacetylase, EC 3.5.1.25
   N-acetyl-D-glucosamine 6-phosphate(2-) + Water => Acetate + D-Glucosamine 6-phosphate  (cytosol)
   Genes: WWS_RS07370

5. Glucosamine-6-Phosphate Deaminase, EC 3.5.99.6
   D-Glucosamine 6-phosphate + Water => D-Fructose 6-phosphate + Ammonium  (cytosol)
   Genes: WWS_RS06650

6. Glutamine-Fructose-6-Phosphate Transaminase, EC 2.6.1.16
   D-Fructose 6-phosphate + L-glutamine => D-Glucosamine 6-phosphate + L-glutamate  (cytosol)
   Genes: 1169277.3.2145.peg

7. UDP-N-acetyl-D-glucosamine 2-epimerase (Hydrolysis), EC 3.2.1.183, 5.1.3.14, 5.1.3.7
   Water + UDP-N-acetyl-alpha-D-glucosamine(2-) <=> N-acetyl-D-mannosamine + proton + UDP  (cytosol)
   Genes: WWS_RS04715 or WWS_RS14730 or WWS_RS04670

8. UDP-N-Acetylglucosamine Diphosphorylase, EC 2.7.7.23
   N-Acetyl-D-glucosamine 1-phosphate + proton + UTP => Diphosphate + UDP-N-acetyl-alpha-D-glucosamine(2-)  (cytosol)
   Genes: 1169277.3.421_5_4.peg

9. UDP-N-acetylglucosamine 2-epimerase, EC 5.1.3.14
   UDP-N-acetyl-alpha-D-glucosamine(2-) <=> UDP-N-acetyl-D-mannosamine  (cytosol)
   Genes: WWS_RS04715 or WWS_RS14730 or WWS_RS04670

10. beta-1,4-N-acetylmannosaminyltransferase, EC 2.4.1.187
   UDP-N-acetyl-D-mannosamine + Undecaprenyl diphospho N-acetyl-glucosamine <=> N-Acetyl-beta-D-mannosaminyl-1,4-N-acetyl-D- glucosaminyldiphosphoundecaprenol + proton + UDP  (cytosol)
   Genes: WWS_RS07050

11. UDP-N-acetyl-D-mannosamine oxidoreductase, EC 1.1.1.336
   Water + 2 Nicotinamide adenine dinucleotide + UDP-N-acetyl-D-mannosamine => 3 proton + 2 Nicotinamide adenine dinucleotide - reduced + UDP-N-acetyl-D-mannosaminouronate  (cytosol)
   Genes: WWS_RS04710

12. UDP-N-Acetylglucosamine 4-Epimerase, EC 5.1.3.7
   UDP-N-acetyl-alpha-D-glucosamine(2-) <=> UDP-N-acetyl-D-galactosamine(2-)  (cytosol)
   Genes: WWS_RS04530 or WWS_RS04705

13. UDP-N-acetylglucosamine 1-carboxyvinyltransferase (EC 2.5.1.7)
   Phosphoenolpyruvate + UDP-N-acetyl-alpha-D-glucosamine(2-) <=> hydrogenphosphate + UDP-N-acetyl-3-O-(1-carboxyvinyl)-D-glucosamine  (cytosol)
   Genes: WWS_RS14795 or WWS_RS14675

Genes: WWS_RS05445, WWS_RS07370, WWS_RS05460, WWS_RS05450, WWS_RS06650, 1169277.3.2145.peg, WWS_RS07050, WWS_RS04710, WWS_RS04715, WWS_RS14730, WWS_RS04670, WWS_RS04530, WWS_RS04705, WWS_RS14795, WWS_RS14675, 1169277.3.421_5_4.peg

Subsystem: Aminosugar metabolism